Staphylococcus aureus subsp. aureus USA300_TCH1516_GCF_000017085.1.seed (wupeng1998/PEAR): Reactions with no subsystem (part 2 of 2)
Organism: Staphylococcus aureus subsp. aureus USA300
267 reactions and 203 genes.

127. 12-methyl-3-hydroxy-tetra-decanoyl-ACP hydro-lyase, EC 4.2.1.0
   12-methyl-3-hydroxy-tetra-decanoyl-ACP <-> H2O + 12-methyl-trans-tetra-dec-2-enoyl-ACP  (cytosol)
   Genes: WP_000447678.1

128. 12-methyl-trans-tetra-dec-2-enoyl-ACP:NAD+ oxidoreductase (A-specific), EC 1.3.1.0
   NADH + H+ + 12-methyl-trans-tetra-dec-2-enoyl-ACP -> NAD + 12-methyl-tetra-decanoyl-ACP  (cytosol)
   Genes: WP_000933195.1

129. Methyltransferase, EC 2.1.1.-
   S-Adenosyl-L-methionine + Tetrahydropteroyltri-L-glutamate -> S-Adenosyl-homocysteine + H+ + 5-Methyltetrahydropteroyltri-L-glutamate  (cytosol)
   Genes: WP_000207614.1

130. diacylglycerol kinase (n-C14:1), EC 2.7.1.107
   ATP + 1,2-Diacyl-sn-glycerol ditetradec-7-enoyl -> ADP + 1,2-ditetradec-7-enoyl-sn-glycerol 3-phosphate  (cytosol)
   Genes: WP_000819532.1

131. CDP-diacylglycerol synthetase (n-C14:1), EC 2.7.7.41
   CTP + 1,2-ditetradec-7-enoyl-sn-glycerol 3-phosphate -> PPi + H+ + CDP-1,2-ditetradec-7-enoylglycerol  (cytosol)
   Genes: WP_000868413.1

132. anteisoheptadecanoyl-Diacylglycerol kinase, EC 2.7.1.107
   ATP + 1,2-Dianteisoheptadecanoyl-sn-glycerol <-> ADP + 1,2-dianteisoheptadecanoyl-sn-glycerol 3-phosphate  (cytosol)
   Genes: WP_000819532.1

133. anteisoheptadecanoyl-phosphatidate cytidylyltransferase, EC 2.7.7.41
   CTP + 1,2-dianteisoheptadecanoyl-sn-glycerol 3-phosphate -> PPi + H+ + CDP-1,2-dianteisoheptadecanoylglycerol  (cytosol)
   Genes: WP_000868413.1

134. 7-methyl-3-hydroxy-octanoyl-ACP hydro-lyase, EC 4.2.1.0
   7-methyl-3-hydroxy-octanoyl-ACP <-> H2O + 7-methyl-trans-oct-2-enoyl-ACP  (cytosol)
   Genes: WP_000447678.1

135. 7-methyl-trans-oct-2-enoyl-ACP:NAD+ oxidoreductase (A-specific), EC 1.3.1.0
   NADH + H+ + 7-methyl-trans-oct-2-enoyl-ACP -> NAD + 7-methyl-octanoyl-ACP  (cytosol)
   Genes: WP_000933195.1

136. Spermidine acetyltransferase (N8), EC 2.3.1.57
   Acetyl-CoA + Spermidine -> CoA + H+ + N8-Acetylspermidine  (cytosol)
   Genes: WP_000776433.1

137. (S)-Malate:oxygen oxidoreductase, EC 1.1.3.3
   O2 + L-Malate -> H2O2 + Oxaloacetate  (cytosol)
   Genes: WP_001130051.1 or WP_000211359.1

138. NAD kinase (dTTP), EC 2.7.1.23
   NAD + TTP -> NADP + H+ + dTDP  (cytosol)
   Genes: WP_001270834.1

139. palmitoyl-lipoteichoic acid synthesis (n=24), linked, N-acetylglucosamine substituted, EC 2.7.8.-
   24 UDP-N-acetylglucosamine + Palmitoyllipoteichoic acid (n=24), linked, unsubstituted <-> 24 UDP + Palmitoyllipoteichoic acid (n=24), linked, N-acetyl-D-glucosamine  (cytosol)
   Genes: WP_000258151.1

140. methionyl aminopeptidase
   H2O + gly-pro-L -> Glycine + L-Proline  (cytosol)
   Genes: WP_000087107.1 or WP_001009697.1 or WP_000636142.1

141. proline oxidase, EC 1.5.1.2
   L-Proline + Ubiquinone-8 -> H+ + 1-Pyrroline-5-carboxylate + Ubiquinol-8  (cytosol)
   Genes: WP_001196354.1

142. FACOAL150(anteiso), EC 6.2.1.3
   ATP + CoA + fa4 -> PPi + AMP + fa4coa  (cytosol)
   Genes: WP_001008401.1 or WP_001100835.1

143. lactate oxidation, EC 1.1.2.3
   L-Lactate + Ubiquinone-8 -> Pyruvate + Ubiquinol-8  (cytosol)
   Genes: WP_001031882.1 or WP_000846637.1

144. isopentadecanoyl-Diacylglycerol kinase, EC 2.7.1.107
   ATP + 1,2-Diisopentadecanoyl-sn-glycerol <-> ADP + 1,2-diisopentadecanoyl-sn-glycerol 3-phosphate  (cytosol)
   Genes: WP_000819532.1

145. isopentadecanoyl-phosphatidate cytidylyltransferase, EC 2.7.7.41
   CTP + 1,2-diisopentadecanoyl-sn-glycerol 3-phosphate -> PPi + H+ + CDP-1,2-diisopentadecanoylglycerol  (cytosol)
   Genes: WP_000868413.1

146. anteisopentadecanoyl-lipoteichoic acid synthesis (n=24), linked, N-acetylglucosamine substituted, EC 2.7.8.-
   24 UDP-N-acetylglucosamine + Anteisopentadecanoyllipoteichoic acid (n=24), linked, unsubstituted <-> 24 UDP + Anteisopentadecanoyllipoteichoic acid (n=24), linked, N-acetyl-D-glucosamine  (cytosol)
   Genes: WP_000258151.1

147. 8-methyl-trans-dec-2-enoyl-ACP:NAD+ oxidoreductase (A-specific), EC 1.3.1.0
   NADH + H+ + 8-methyl-trans-dec-2-enoyl-ACP -> NAD + 8-methyl-decanoyl-ACP  (cytosol)
   Genes: WP_000933195.1

148. diacylglycerol kinase (n-C18:1), EC 2.7.1.107
   ATP + 1,2-Diacyl-sn-glycerol dioctadec-11-enoyl <-> ADP + 1,2-dioctadec-11-enoyl-sn-glycerol 3-phosphate  (cytosol)
   Genes: WP_000819532.1

149. CDP-diacylglycerol synthetase (n-C18:1), EC 2.7.7.41
   CTP + 1,2-dioctadec-11-enoyl-sn-glycerol 3-phosphate -> PPi + H+ + CDP-1,2-dioctadec-11-enoylglycerol  (cytosol)
   Genes: WP_000868413.1

150. diacylglycerol kinase (n-C16:0), EC 2.7.1.107
   ATP + 1,2-Diacyl-sn-glycerol dihexadecanoyl -> ADP + 1,2-dihexadecanoyl-sn-glycerol 3-phosphate  (cytosol)
   Genes: WP_000819532.1

151. CDP-diacylglycerol synthetase (n-C16:0), EC 2.7.7.41
   CTP + 1,2-dihexadecanoyl-sn-glycerol 3-phosphate -> PPi + H+ + CDP-1,2-dihexadecanoylglycerol  (cytosol)
   Genes: WP_000868413.1

152. 14-methyl-trans-pentadec-2-enoyl-ACP:NAD+ oxidoreductase (A-specific), EC 1.3.1.0
   NADH + H+ + 14-methyl-trans-pentadec-2-enoyl-ACP -> NAD + 14-methyl-pentadecanoyl-ACP  (cytosol)
   Genes: WP_000933195.1

153. Undecaprenyl-diphospho-N-acetylmuramoyl-(N-acetylglucosamine)-, EC 6.3.1.2
   ATP + NH3 + Undecaprenyl-diphospho-N-acetylmuramoyl-(N-acetylglucosamine)-L-alanyl-D-glutamyl-L-lysyl-D-alanyl-D-alanine -> ADP + Phosphate + H+ + Undecaprenyl-diphospho-N-acetylmuramoyl-(N-acetylglucosamine)-L-alanyl-D-glutaminyl-L-lysyl-D-alanyl-D-alanine  (cytosol)
   Genes: WP_001126603.1

154. 10-methyl-trans-undec-2-enoyl-ACP:NAD+ oxidoreductase (A-specific), EC 1.3.1.0
   NADH + H+ + 10-methyl-trans-undec-2-enoyl-ACP -> NAD + 10-methyl-undecanoyl-ACP  (cytosol)
   Genes: WP_000933195.1

155. 6-methyl-trans-hept-2-enoyl-ACP:NAD+ oxidoreductase (A-specific), EC 1.3.1.0
   NADH + H+ + 6-methyl-trans-hept-2-enoyl-ACP -> NAD + 6-methyl-heptanoyl-ACP  (cytosol)
   Genes: WP_000933195.1

156. guanylate kinase (GMP:dATP)
   H+ + dATP + GMP <-> GDP + dADP  (cytosol)
   Genes: WP_000368227.1

157. 6-methyl-3-hydroxy-octanoyl-ACP hydro-lyase, EC 4.2.1.0
   6-methyl-3-hydroxy-octanoyl-ACP <-> H2O + 6-methyl-trans-oct-2-enoyl-ACP  (cytosol)
   Genes: WP_000447678.1

158. 6-methyl-trans-oct-2-enoyl-ACP:NAD+ oxidoreductase (A-specific), EC 1.3.1.0
   NADH + H+ + 6-methyl-trans-oct-2-enoyl-ACP -> NAD + 6-methyl-octanoyl-ACP  (cytosol)
   Genes: WP_000933195.1

159. murein D,D-carboxypeptidase (murein5p4p) (periplasm), EC 3.4.16.4
   H2O + two linked disacharide pentapeptide and tetrapeptide murein units (uncrosslinked, middle of chain) <-> D-Alanine + two linked disacharide tetrapeptide murein units (uncrosslinked, middle of chain)  (cytosol)
   Genes: WP_000793070.1

160. myristoyl-lipoteichoic acid synthesis (n=24), unlinked, D-alanine substituted
   24 ATP + 24 D-Alanine + Myristoyllipoteichoic acid (n=24), linked, unsubstituted -> 24 PPi + 24 AMP + 50 H+ + Myristoyllipoteichoic acid (n=24), linked, D-alanine substituted  (cytosol)
   Genes: WP_000769417.1

161. isopentadecanoyl-lipoteichoic acid synthesis (n=24), unlinked, D-alanine substituted
   24 ATP + 24 D-Alanine + Isopentadecanoyllipoteichoic acid (n=24), linked, unsubstituted -> 24 PPi + 24 AMP + 48 H+ + Isopentadecanoyllipoteichoic acid (n=24), linked, D-alanine substituted  (cytosol)
   Genes: WP_000769417.1

162. isotetradecanoyl-lipoteichoic acid synthesis (n=24), unlinked, D-alanine substituted
   24 ATP + 24 D-Alanine + Isotetradecanoyllipoteichoic acid (n=24), linked, unsubstituted -> 24 PPi + 24 AMP + 48 H+ + Isotetradecanoyllipoteichoic acid (n=24), linked, D-alanine substituted  (cytosol)
   Genes: WP_000769417.1

163. palmitoyl-lipoteichoic acid synthesis (n=24), unlinked, D-alanine substituted
   24 ATP + 24 D-Alanine + Palmitoyllipoteichoic acid (n=24), linked, unsubstituted -> 24 PPi + 24 AMP + 48 H+ + Palmitoyllipoteichoic acid (n=24), linked, D-alanine substituted  (cytosol)
   Genes: WP_000769417.1

164. isohexadecanoyl-lipoteichoic acid synthesis (n=24), unlinked, D-alanine substituted
   24 ATP + 24 D-Alanine + Isohexadecanoyllipoteichoic acid (n=24), linked, unsubstituted -> 24 PPi + 24 AMP + 48 H+ + Isohexadecanoyllipoteichoic acid (n=24), linked, D-alanine substituted  (cytosol)
   Genes: WP_000769417.1

165. anteisopentadecanoyl-lipoteichoic acid synthesis (n=24), unlinked, D-alanine substituted
   24 ATP + 24 D-Alanine + Anteisopentadecanoyllipoteichoic acid (n=24), linked, unsubstituted -> 24 PPi + 24 AMP + 47 H+ + Anteisopentadecanoyllipoteichoic acid (n=24), linked, D-alanine substituted  (cytosol)
   Genes: WP_000769417.1

166. D-alanine-poly(phosphoribitol) ligase, EC 6.1.1.13
   45 ATP + 45 D-Alanine + Prenol-45n teichoic acid -> 45 PPi + 45 AMP + 90 H+ + Prenol-45n teichoic acid-alanine substituted  (cytosol)
   Genes: WP_000613541.1 and WP_000769417.1 and WP_000129653.1

167. isoheptadecanoyl-lipoteichoic acid synthesis (n=24), unlinked, D-alanine substituted
   24 ATP + 24 D-Alanine + Isoheptadecanoyllipoteichoic acid (n=24), linked, unsubstituted -> 24 PPi + 24 AMP + 48 H+ + Isoheptadecanoyllipoteichoic acid (n=24), linked, D-alanine substituted  (cytosol)
   Genes: WP_000769417.1

168. murein D,D-carboxypeptidase (murein5px4p) (periplasm), EC 3.4.16.4
   H2O + two disacharide linked murein units, pentapeptide crosslinked tetrapeptide (A2pm->D-ala) (middle of chain) <-> D-Alanine + two disacharide linked murein units, tetrapeptide corsslinked tetrapeptide (A2pm->D-ala) (middle of chain)  (cytosol)
   Genes: WP_000793070.1

169. anteisoheptadecanoyl-lipoteichoic acid synthesis (n=24), unlinked, D-alanine substituted
   24 ATP + 24 D-Alanine + Anteisoheptadecanoyllipoteichoic acid (n=24), linked, unsubstituted -> 24 PPi + 24 AMP + 48 H+ + Anteisoheptadecanoyllipoteichoic acid (n=24), linked, D-alanine substituted  (cytosol)
   Genes: WP_000769417.1

170. murein D,D-endopeptidase (murein4px4p) (periplasm)
   H2O + two disacharide linked murein units, tetrapeptide corsslinked tetrapeptide (A2pm->D-ala) (middle of chain) <-> two linked disacharide tetrapeptide murein units (uncrosslinked, middle of chain)  (cytosol)
   Genes: WP_000793070.1

171. 3-hydroxyacyl-[acyl-carrier-protein] dehydratase (n-C18:1), EC 4.2.1.61
   (R)-3-hydroxy-cis-vacc-11-enoyl-[acyl-carrier protein] <-> H2O + trans-3-cis-11-vacceoyl-[acyl-carrier protein]  (cytosol)
   Genes: WP_000447678.1

172. N-(omega)-Hydroxyarginine,NADPH:oxygen oxidoreductase, EC 1.14.13.39
   NADPH + O2 + 2 N-(omega)-Hydroxyarginine -> NADP + 5 H+ + 2 Citrulline + 2 NO  (cytosol)
   Genes: WP_000897635.1

173. nitric oxide, NAD(P)H2:oxygen oxidoreductase, EC 1.14.12.17
   NADH + 2 O2 + 2 NO -> NAD + H+ + 2 Nitrate  (cytosol)
   Genes: WP_000954810.1

174. nitric oxide, NADPH2:oxygen oxidoreductase, EC 1.14.12.17
   NADPH + 2 O2 + 2 NO -> NADP + H+ + 2 Nitrate  (cytosol)
   Genes: WP_000954810.1

175. aldehyde dehydrogenase (aminoacetaldehyde, NAD)
   H2O + NAD + Aminoacetaldehyde -> NADH + Glycine + 2 H+  (cytosol)
   Genes: WP_001021214.1 or WP_001206093.1

176. Acetyl-CoA:maltose O-acetyltransferase, EC 2.3.1.79
   Acetyl-CoA + Maltose -> CoA + Acetyl-maltose  (cytosol)
   Genes: WP_000136500.1

177. aminopeptidase, EC 3.4.13.18
   H2O + Ala-Leu -> L-Alanine + L-Leucine  (cytosol)
   Genes: WP_000087107.1 or WP_001009697.1 or WP_000636142.1

178. myristoyl-lipoteichoic acid synthesis (n=24), linked, glucose substituted, EC 2.4.1.52
   24 UDP-glucose + Myristoyllipoteichoic acid (n=24), linked, unsubstituted <-> 24 UDP + Myristoyllipoteichoic acid (n=24), linked, glucose substituted  (cytosol)
   Genes: WP_000719184.1 or WP_001106113.1 or WP_001106738.1 or WP_000158433.1

179. FACOAL170(anteiso), EC 6.2.1.3
   ATP + CoA + fa12 -> PPi + AMP + fa12coa  (cytosol)
   Genes: WP_001008401.1 or WP_001100835.1

180. aldehyde dehydrogenase (glyoxylate, NAD)
   H2O + NAD + Glyoxalate <-> NADH + 2 H+ + Oxalate  (cytosol)
   Genes: WP_001021214.1 or WP_001206093.1

181. D-Mannitol-1-phosphate:NAD+ 5-oxidoreductase, EC 1.1.1.17
   NAD + D-mannitol-1-phosphate <-> NADH + H+ + D-fructose-6-phosphate  (cytosol)
   Genes: WP_000648718.1

182. D-mannose-6-phosphate aldose-ketose-isomerase, EC 5.3.1.8
   D-mannose-6-phosphate <-> D-fructose-6-phosphate  (cytosol)
   Genes: WP_001173201.1 or WP_001127960.1

183. D-glucose-6-phosphate aldose-ketose-isomerase, EC 5.3.1.9
   D-glucose-6-phosphate <-> D-fructose-6-phosphate  (cytosol)
   Genes: WP_000148855.1

184. N-Acetyl-D-glucosamine(anhydrous)N-Acetylmuramyl-tripeptide amidase
   H2O + N-Acetyl-D-glucosamine(anhydrous)N-Acetylmuramyl-tripeptide <-> L-alanine-D-glutamate-meso-2,6-diaminoheptanedioate + N-Acetyl-D-glucosamine(anhydrous)N-Acetylmuramic acid  (cytosol)
   Genes: WP_001074556.1

185. anhydrous-N-Acetylmuramyl-tripeptide amidase
   H2O + 1,6-anhydrous-N-Acetylmuramyl-tripeptide <-> L-alanine-D-glutamate-meso-2,6-diaminoheptanedioate + 1,6-anhydrous-N-Acetylmuramate  (cytosol)
   Genes: WP_001074556.1

186. anhydrous-N-Acetylmuramyl-tetrapeptide amidase
   H2O + 1,6-anhydrous-N-Acetylmuramyl-tetrapeptide <-> L-alanine-D-glutamate-meso-2,6-diaminoheptanedioate-D-alanine + 1,6-anhydrous-N-Acetylmuramate  (cytosol)
   Genes: WP_001074556.1

187. N-Acetyl-D-glucosamine(anhydrous)N-Acetylmuramyl-tetrapeptide amidase
   H2O + N-Acetyl-D-glucosamine(anhydrous)N-Acetylmuramyl-tetrapeptide <-> L-alanine-D-glutamate-meso-2,6-diaminoheptanedioate-D-alanine + N-Acetyl-D-glucosamine(anhydrous)N-Acetylmuramic acid  (cytosol)
   Genes: WP_001074556.1

188. isohexadecanoyl-Diacylglycerol kinase, EC 2.7.1.107
   ATP + 1,2-Diisohexadecanoyl-sn-glycerol -> ADP + 1,2-diisohexadecanoyl-sn-glycerol 3-phosphate  (cytosol)
   Genes: WP_000819532.1

189. isohexadecanoyl-phosphatidate cytidylyltransferase, EC 2.7.7.41
   CTP + 1,2-diisohexadecanoyl-sn-glycerol 3-phosphate -> PPi + H+ + CDP-1,2-diisohexadecanoylglycerol  (cytosol)
   Genes: WP_000868413.1

190. Lysophospholipase L2 (2-acylglycerophosphoglycerol, n-C14:1), EC 3.1.1.5
   H2O + 2-Acyl-sn-glycero-3-phosphoglycerol tetradec-7-enoyl -> H+ + Glycerophosphoglycerol + tetradecenoate  (cytosol)
   Genes: WP_000266096.1 or WP_000136950.1

191. iron (III) dicitrate transport via ABC system
   H2O [cytosol] + ATP [cytosol] + 2 Citrate [extracellular] + fe3 [extracellular] -> ADP [cytosol] + Phosphate [cytosol] + H+ [cytosol] + 2 Citrate [cytosol] + fe3 [cytosol]
   Genes: WP_001790232.1

192. NADH:hydrogen-peroxide oxidoreductase, EC 1.11.1.1
   NADH + H2O2 + H+ -> 2 H2O + NAD  (cytosol)
   Genes: WP_000930486.1 or WP_000052781.1

193. 3-Phospho-D-glyceroyl phosphate phosphohydrolase, EC 3.6.1.7
   H2O + 1,3-Bisphospho-D-glycerate -> Phosphate + H+ + 3-Phosphoglycerate  (cytosol)
   Genes: WP_001215907.1

194. ATP:D-fructose 6-phosphotransferase, EC 2.7.1.1, 2.7.1.4
   ATP + D-Fructose -> ADP + H+ + D-fructose-6-phosphate  (cytosol)
   Genes: WP_001253312.1

195. Arbutin 6-phosphate glucohydrolase, EC 3.2.1.86
   H2O + Arbutin-6P <-> D-glucose-6-phosphate + Quinol  (cytosol)
   Genes: WP_000163988.1

196. 11-methyl-trans-dodec-2-enoyl-ACP:NAD+ oxidoreductase (A-specific), EC 1.3.1.0
   NADH + H+ + 11-methyl-trans-dodec-2-enoyl-ACP -> NAD + 11-methyl-dodecanoyl-ACP  (cytosol)
   Genes: WP_000933195.1

197. 13-methyl-3-hydroxy-tetra-decanoyl-ACP hydro-lyase, EC 4.2.1.0
   13-methyl-3-hydroxy-tetra-decanoyl-ACP <-> H2O + 13-methyl-trans-tetra-dec-2-enoyl-ACP  (cytosol)
   Genes: WP_000447678.1

198. 13-methyl-trans-tetra-dec-2-enoyl-ACP:NAD+ oxidoreductase (A-specific), EC 1.3.1.0
   NADH + H+ + 13-methyl-trans-tetra-dec-2-enoyl-ACP -> NAD + 13-methyl-tetra-decanoyl-ACP  (cytosol)
   Genes: WP_000933195.1

199. 6-phospho-beta-glucosidase
   H2O + Salicin-6P -> D-glucose-6-phosphate + Saligenin  (cytosol)
   Genes: WP_000163988.1

200. isoheptadecanoyl-Diacylglycerol kinase, EC 2.7.1.107
   ATP + 1,2-Diisoheptadecanoyl-sn-glycerol <-> ADP + 1,2-diisoheptadecanoyl-sn-glycerol 3-phosphate  (cytosol)
   Genes: WP_000819532.1

201. isoheptadecanoyl-phosphatidate cytidylyltransferase, EC 2.7.7.41
   CTP + 1,2-diisoheptadecanoyl-sn-glycerol 3-phosphate -> PPi + H+ + CDP-1,2-diisoheptadecanoylglycerol  (cytosol)
   Genes: WP_000868413.1

202. 3-hydroxyacyl-[acyl-carrier-protein] dehydratase (n-C18:0), EC 4.2.1.61
   R-3-Hydroxyoctadecanoyl-acyl-carrierprotein- <-> H2O + trans-octadec-2-enoyl-[acyl-carrier protein]  (cytosol)
   Genes: WP_000447678.1

203. enoyl-[acyl-carrier-protein] reductase (NADH) (n-C18:0), EC 1.3.1.9
   NADH + H+ + trans-octadec-2-enoyl-[acyl-carrier protein] <-> NAD + Octadecanoyl-ACP  (cytosol)
   Genes: WP_000933195.1

204. 3-Oxooctodecanoyl-ACP:malonyl-[acyl-carrier-protein] C-acyltransferase (decarboxylating), EC 2.3.1.0
   hexadecanoyl-acp + Malonyl-acyl-carrierprotein- -> CO2 + ACP + 3-Oxooctodecanoyl-ACP  (cytosol)
   Genes: WP_000081237.1

205. 3-Hydroxyoctodecanoyl-ACP:NADP+ oxidoreductase, EC 1.1.1.0
   NADPH + H+ + 3-Oxooctodecanoyl-ACP <-> NADP + 3-Hydroxyoctodecanoyl-ACP  (cytosol)
   Genes: WP_000646227.1 or WP_000167269.1

206. trans-Octodec-2-enoyl-ACP hydro-lyase, EC 4.2.1.0
   3-Hydroxyoctodecanoyl-ACP <-> H2O + trans-Octodec-2-enoyl-ACP  (cytosol)
   Genes: WP_000447678.1

207. isopentadecanoyl-lipoteichoic acid synthesis (n=24), linked, N-acetylglucosamine substituted, EC 2.7.8.-
   24 UDP-N-acetylglucosamine + Isopentadecanoyllipoteichoic acid (n=24), linked, unsubstituted <-> 24 UDP + Isopentadecanoyllipoteichoic acid (n=24), linked, N-acetyl-D-glucosamine  (cytosol)
   Genes: WP_000258151.1

208. anteisopentadecanoyl-Diacylglycerol kinase, EC 2.7.1.107
   ATP + 1,2-Dianteisopentadecanoyl-sn-glycerol <-> ADP + 1,2-dianteisopentadecanoyl-sn-glycerol 3-phosphate  (cytosol)
   Genes: WP_000819532.1

209. anteisopentadecanoyl-phosphatidate cytidylyltransferase, EC 2.7.7.41
   CTP + 1,2-dianteisopentadecanoyl-sn-glycerol 3-phosphate -> PPi + H+ + CDP-1,2-dianteisopentadecanoylglycerol  (cytosol)
   Genes: WP_000868413.1

210. 5'-nucleotidase (dIMP), EC 3.1.3.5
   H2O + dIMP -> Phosphate + Deoxyinosine  (cytosol)
   Genes: WP_000538141.1

211. 9-methyl-3-hydroxy-decanoyl-ACP hydro-lyase, EC 4.2.1.0
   9-methyl-3-hydroxy-decanoyl-ACP <-> H2O + 9-methyl-trans-dec-2-enoyl-ACP  (cytosol)
   Genes: WP_000447678.1

212. 9-methyl-trans-dec-2-enoyl-ACP:NAD+ oxidoreductase (A-specific), EC 1.3.1.0
   NADH + H+ + 9-methyl-trans-dec-2-enoyl-ACP -> NAD + 9-methyl-decanoyl-ACP  (cytosol)
   Genes: WP_000933195.1

213. Lysophospholipase L2 (2-acylglycerophosphoethanolamine, n-C14:1), EC 3.1.1.5
   H2O + 2-Acyl-sn-glycero-3-phosphoethanolamine tetradec-7-enoyl -> H+ + Glycerophosphoethanolamine + tetradecenoate  (cytosol)
   Genes: WP_000266096.1 or WP_000136950.1

214. 10-methyl-trans-dodec-2-enoyl-ACP:NAD+ oxidoreductase (A-specific), EC 1.3.1.0
   NADH + H+ + 10-methyl-trans-dodec-2-enoyl-ACP -> NAD + 10-methyl-dodecanoyl-ACP  (cytosol)
   Genes: WP_000933195.1

215. FACOAL140(ISO), EC 6.2.1.3
   ATP + CoA + fa1 -> PPi + AMP + fa1coa  (cytosol)
   Genes: WP_001008401.1 or WP_001100835.1

216. isotetradecanoyl-lipoteichoic acid synthesis (n=24), linked, glucose substituted, EC 2.4.1.52
   24 UDP-glucose + Isotetradecanoyllipoteichoic acid (n=24), linked, unsubstituted <-> 24 UDP + Isotetradecanoyllipoteichoic acid (n=24), linked, glucose substituted  (cytosol)
   Genes: WP_000719184.1 or WP_001106113.1 or WP_001106738.1 or WP_000158433.1

217. PPTT, EC 2.5.1.-, 2.5.1.33
   Isopentenyldiphosphate + pendp -> PPi + H+ + all-trans-Hexaprenyl diphosphate  (cytosol)
   Genes: WP_000450553.1 or WP_001096471.1

218. trans-hexaprenyltranstransferase, EC 2.5.1.-, 2.5.1.30
   Isopentenyldiphosphate + all-trans-Hexaprenyl diphosphate -> PPi + H+ + all-trans-Heptaprenyl diphosphate  (cytosol)
   Genes: WP_000450553.1 and WP_001096471.1

219. 4-methyl-trans-pent-2-enoyl-ACP:NAD+ oxidoreductase (A-specific), EC 1.3.1.0
   NADH + H+ + 4-methyl-trans-pent-2-enoyl-ACP -> NAD + 4-methyl-pentanoyl-ACP  (cytosol)
   Genes: WP_000933195.1

220. 12-methyl-trans-tridec-2-enoyl-ACP:NAD+ oxidoreductase (A-specific), EC 1.3.1.0
   NADH + H+ + 12-methyl-trans-tridec-2-enoyl-ACP -> NAD + 12-methyl-tridecanoyl-ACP  (cytosol)
   Genes: WP_000933195.1

221. FACOAL170(ISO), EC 6.2.1.3
   ATP + CoA + fa11 -> PPi + AMP + fa11coa  (cytosol)
   Genes: WP_001008401.1 or WP_001100835.1

222. Lysophospholipase L1 (2-acylglycerophosphoethanolamine, n-C18:0) (periplasm), EC 3.1.1.5
   H2O + H+ + L-2-Lysophosphatidylethanolamine -> Glycerophosphoethanolamine + ocdca  (cytosol)
   Genes: WP_000266096.1 or WP_000136950.1

223. isohexadecanoyl-lipoteichoic acid synthesis (n=24), linked, glucose substituted, EC 2.4.1.52
   24 UDP-glucose + Isohexadecanoyllipoteichoic acid (n=24), linked, unsubstituted <-> 24 UDP + Isohexadecanoyllipoteichoic acid (n=24), linked, glucose substituted  (cytosol)
   Genes: WP_000719184.1 or WP_001106113.1 or WP_001106738.1 or WP_000158433.1

224. 14-methyl-trans-hexa-dec-2-enoyl-ACP:NAD+ oxidoreductase (A-specific), EC 1.3.1.0
   NADH + H+ + 14-methyl-trans-hexa-dec-2-enoyl-ACP -> NAD + 14-methyl-hexa-decanoyl-ACP  (cytosol)
   Genes: WP_000933195.1

225. FACOAL150(ISO), EC 6.2.1.3
   ATP + CoA + fa3 -> PPi + AMP + fa3coa  (cytosol)
   Genes: WP_001008401.1 or WP_001100835.1

226. Dihydrolipoamide:NAD+ oxidoreductase, EC 1.8.1.4
   NAD + Dihydrolipoamide <-> NADH + H+ + Lipoamide  (cytosol)
   Genes: WP_000260118.1 or WP_000860581.1 or WP_001291535.1

227. isohexadecanoyl-lipoteichoic acid synthesis (n=24), linked, N-acetylglucosamine substituted, EC 2.7.8.-
   24 UDP-N-acetylglucosamine + Isohexadecanoyllipoteichoic acid (n=24), linked, unsubstituted <-> 24 UDP + Isohexadecanoyllipoteichoic acid (n=24), linked, N-acetyl-D-glucosamine  (cytosol)
   Genes: WP_000258151.1

228. Lysophospholipase L2 (2-acylglycerophosphotidate, n-C14:1), EC 3.1.1.5
   H2O + 2-tetradec-7-enoyl-sn-glycerol 3-phosphate -> 2 H+ + Glycerol-3-phosphate + tetradecenoate  (cytosol)
   Genes: WP_000266096.1 or WP_000136950.1

229. murein D,D-endopeptidase (murein4px4px4p) (periplasm)
   H2O + three disacharide linked murein units (tetrapeptide crosslinked tetrapeptide (A2pm->D-ala) & tetrapeptide corsslinked tetrapeptide (A2pm->D-ala)) (middle of chain) <-> three disacharide linked murein units (tetrapeptide crosslinked tetrapeptide (A2pm->D-ala), one uncrosslinked tetrapaptide) (middle of chain)  (cytosol)
   Genes: WP_000793070.1

230. diacylglycerol kinase (n-C12:0), EC 2.7.1.107
   ATP + 1,2-Diacyl-sn-glycerol didodecanoyl -> ADP + 1,2-didodecanoyl-sn-glycerol 3-phosphate  (cytosol)
   Genes: WP_000819532.1

231. CDP-diacylglycerol synthetase (n-C12:0), EC 2.7.7.41
   CTP + 1,2-didodecanoyl-sn-glycerol 3-phosphate -> PPi + H+ + CDP-1,2-didodecanoylglycerol  (cytosol)
   Genes: WP_000868413.1

232. 4-methyl-trans-hex-2-enoyl-ACP:NAD+ oxidoreductase (A-specific), EC 1.3.1.0
   NADH + H+ + 4-methyl-trans-hex-2-enoyl-ACP -> NAD + 4-methyl-hexanoyl-ACP  (cytosol)
   Genes: WP_000933195.1

233. 6-phospho-beta-D-glucosyl-(1->4)-D-glucose 6-phosphoglucohydrolase, EC 3.2.1.86
   H2O + cellobiose 6-phoshate -> D-Glucose + D-glucose-6-phosphate  (cytosol)
   Genes: WP_000163988.1

234. 8-methyl-trans-non-2-enoyl-ACP:NAD+ oxidoreductase (A-specific), EC 1.3.1.0
   NADH + H+ + 8-methyl-trans-non-2-enoyl-ACP -> NAD + 8-methyl-nonanoyl-ACP  (cytosol)
   Genes: WP_000933195.1

235. Undecaprenyl-diphospho-N-acetylmuramoyl-(N-acetylglucosamine)-, EC 6.3.1.2
   ATP + NH3 + Undecaprenyl-diphospho-N-acetylmuramoyl--N-acetylglucosamine-L-ala-D-glu-meso-2-6-diaminopimeloyl-D-ala-D-ala -> ADP + Phosphate + H+ + Undecaprenyl-diphospho-N-acetylmuramoyl-(N-acetylglucosamine)-L-alanyl-D-glutaminyl-meso-2,6-diaminopimeloyl-D-alanyl-D-alanine  (cytosol)
   Genes: WP_001126603.1

236. CDP-glycerol:poly(glycerophosphate) glycerophosphotransferase, EC 2.7.8.12
   45 CDPglycerol + N-Acetyl-beta-D-mannosaminyl-1,4-N-acetyl-D- glucosaminyldiphosphoundecaprenol <-> 45 CMP + 45 H+ + Prenol-45n teichoic acid  (cytosol)
   Genes: WP_001101603.1

237. Poly(glycerol-phosphate) alpha-glucosyltransferase, EC 2.4.1.52
   45 UDP-glucose + Prenol-45n teichoic acid <-> 45 UDP + Prenol-45n teichoic acid-glucose substituted  (cytosol)
   Genes: WP_000719184.1 or WP_001106113.1

238. adenylate kinase (Inorganic triphosphate)
   AMP + Triphosphate <-> ADP + PPi  (cytosol)
   Genes: WP_001021468.1

239. 3-hydroxyacyl-[acyl-carrier-protein] dehydratase (n-C14:1), EC 4.2.1.61
   (R)-3-hydroxy-cis-myristol-7-eoyl-[acyl-carrier protein] <-> H2O + trans-3-cis-7-myristoleoyl-[acyl-carrier protein]  (cytosol)
   Genes: WP_000447678.1

240. Acetamide amidohydrolase, EC 3.5.1.4
   H2O + Acetamide -> NH3 + Acetate  (cytosol)
   Genes: WP_000867960.1

241. myristoyl-lipoteichoic acid synthesis (n=24), linked, N-acetylglucosamine substituted, EC 2.7.8.-
   24 UDP-N-acetylglucosamine + Myristoyllipoteichoic acid (n=24), linked, unsubstituted <-> 24 UDP + Myristoyllipoteichoic acid (n=24), linked, N-acetyl-D-glucosamine  (cytosol)
   Genes: WP_000258151.1

242. isotetradecanoyl-Diacylglycerol kinase, EC 2.7.1.107
   ATP + 1,2-Diisotetradecanoyl-sn-glycerol <-> ADP + 1,2-diisotetradecanoyl-sn-glycerol 3-phosphate  (cytosol)
   Genes: WP_000819532.1

243. isotetradecanoyl-phosphatidate cytidylyltransferase, EC 2.7.7.41
   CTP + 1,2-diisotetradecanoyl-sn-glycerol 3-phosphate -> PPi + H+ + CDP-1,2-diisotetradecanoylglycerol  (cytosol)
   Genes: WP_000868413.1

244. isotetradecanoyl-lipoteichoic acid synthesis (n=24), linked, N-acetylglucosamine substituted, EC 2.7.8.-
   24 UDP-N-acetylglucosamine + Isotetradecanoyllipoteichoic acid (n=24), linked, unsubstituted <-> 24 UDP + Isotetradecanoyllipoteichoic acid (n=24), linked, N-acetyl-D-glucosamine  (cytosol)
   Genes: WP_000258151.1

245. 5-methyl-trans-hex-2-enoyl-ACP:NAD+ oxidoreductase (A-specific), EC 1.3.1.0
   NADH + H+ + 5-methyl-trans-hex-2-enoyl-ACP -> NAD + 5-methyl-hexanoyl-ACP  (cytosol)
   Genes: WP_000933195.1

246. Nucleoside triphosphate pyrophosphorylase (dttp), EC 3.6.1.-
   H2O + TTP -> PPi + 2 H+ + dTMP  (cytosol)
   Genes: WP_000951448.1

247. diacylglycerol kinase (n-C14:0), EC 2.7.1.107
   ATP + 1,2-Diacyl-sn-glycerol ditetradecanoyl -> ADP + 1,2-ditetradecanoyl-sn-glycerol 3-phosphate  (cytosol)
   Genes: WP_000819532.1

248. CDP-diacylglycerol synthetase (n-C14:0), EC 2.7.7.41
   CTP + 1,2-ditetradecanoyl-sn-glycerol 3-phosphate -> PPi + H+ + CDP-1,2-ditetradecanoylglycerol  (cytosol)
   Genes: WP_000868413.1

249. diacylglycerol kinase (n-C16:1), EC 2.7.1.107
   ATP + 1,2-Diacyl-sn-glycerol dihexadec-9-enoyl -> ADP + 1,2-dihexadec-9-enoyl-sn-glycerol 3-phosphate  (cytosol)
   Genes: WP_000819532.1

250. CDP-diacylglycerol synthetase (n-C16:1), EC 2.7.7.41
   CTP + 1,2-dihexadec-9-enoyl-sn-glycerol 3-phosphate -> PPi + H+ + CDP-1,2-dihexadec-9-enoylglycerol  (cytosol)
   Genes: WP_000868413.1

251. rxn04132
   H2O + 5-Hydroxyisourate -> CO2 + H+ + (R)-Allantoin  (cytosol)

252. rxn04133
   H2O + 5-Hydroxyisourate -> CO2 + H+ + Allantoin  (cytosol)

253. RXN-13329
   NH3 + Glyoxalate -> H2O + Iminoglycine  (cytosol)

254. enterobactin Fe(III) binding (spontaneous)
   Enterobactin + fe3 -> Fe-enterochlin  (extracellular)

255. DNA synthesis
   0.516638 dATP + 0.516638 dGTP + 0.516638 dCTP + 0.516638 TTP -> DNA + 2.06655 PPi  (cytosol)
   Genes: (WP_001548566.1 and WP_001290433.1 and WP_000934799.1 and WP_000226911.1 and WP_000808621.1 and WP_000368653.1 and WP_000255586.1 and WP_001043863.1 and WP_000560841.1 and WP_001282562.1 and WP_000819088.1 and WP_000273371.1 and WP_000969811.1 and WP_000262704.1 and WP_000344337.1 and WP_001109047.1) or WP_001217261.1 or WP_001820550.1 or WP_000613733.1

256. mRNA synthesis
   0.524959 ATP + 0.647183 GTP + 0.398729 CTP + 0.430787 UTP -> mRNA + 2.00166 PPi  (cytosol)
   Genes: (WP_011443619.1 or WP_000918667.1) and WP_001789343.1 and WP_000043237.1 and WP_001283055.1 and WP_000871607.1 and WP_000569649.1 and (WP_011443619.1 or WP_000918667.1) and WP_000097462.1 and WP_000101976.1

257. TECA4S
   30 UDP-N-acetyl-D-galactosamine + H2O + 30 UDP-glucose -> 30 UDP + 30 H+ + 30 UMP + tcam  (cytosol)

258. Biotin synthase
   H2O + ATP + 2 NAD + H2S + Dethiobiotin -> 2 NADH + PPi + AMP + 3 H+ + BIOT  (cytosol)

259. Adenosine 3',5'-bisphosphate 3'-phosphohydrolase, EC 3.1.3.7
   H2O + Adenosine 3-5-bisphosphate -> Phosphate + AMP  (cytosol)

260. riboflavin synthase alpha chain
   5-Amino-6--5-phosphoribitylaminouracil + 4--1-D-Ribitylamino-5-aminouracil -> Phosphate + 2 6-7-Dimethyl-8--1-D-ribityllumazine  (cytosol)

261. GLYCOLALD-DEHYDROG-RXN
   NAD + Glycolaldehyde -> NADH + Glycolate  (cytosol)

262. 4-amino-2-methyl-5-phosphomethylpyrimidine synthetase
   H2O + AIR -> 2 Formate + 4 H+ + 4-Amino-5-phosphomethyl-2-methylpyrimidine  (cytosol)

263. RXN-7678
   NADP + Chlorophyll b -> NADPH + O2 + 7(1)-Hydroxychlorophyll a  (cytosol)

264. rxn47493_c0
   NH3 + phosphoribulosylformimino-AICAR-phosphate -> H2O + H+ + D-erythro-imidazol-glycerol-phosphate + AICAR  (cytosol)

265. biotin-carboxyl-carrier-protein:carbon-dioxide ligase (ADP-forming), EC 6.3.4.14
   ATP + H2CO3 + Holo-[carboxylase] -> ADP + Phosphate + H+ + Carboxybiotin-carboxyl-carrier protein  (cytosol)
   Genes: WP_001009516.1 and WP_000049919.1 and WP_000756612.1

266. Acetyl-CoA:carbon-dioxide ligase (ADP-forming), EC 6.4.1.2
   Acetyl-CoA + Carboxybiotin-carboxyl-carrier protein -> Malonyl-CoA + Holo-[carboxylase]  (cytosol)
   Genes: WP_000883645.1 and WP_000471571.1

267. b-ketoacyl synthetase (n-C18:1)
   15 NADPH + Acetyl-CoA + 22 H+ + 8 Malonyl-CoA -> 7 H2O + 15 NADP + 9 CoA + 8 CO2 + octadecenoate  (cytosol)